blankName (bioengtaltech/eciYali5-GEM): Nicotinate and nicotinamide metabolism
Organism: Yarrowia lipolytica CLIB122
28 reactions and 15 genes.

1. NAD kinase
   NAD + ATP + 0.033224 prot_Q6C4T0 → H+_p+1 + ADP + NADP(+)  (cytoplasm)
   Genes: YALI0E23991g

2. NAPRtase
   H+_p+1 + PRPP + nicotinate + 48.3077 prot_Q6CG74 → diphosphate + nicotinate D-ribonucleotide  (cytoplasm)
   Genes: YALI0B00220g

3. nicotinate-nucleotide adenylyltransferase
   H+_p+1 + ATP + nicotinate D-ribonucleotide + 0.274608 prot_Q6C4M1 → diphosphate + deamido-NAD(+)  (cytoplasm)
   Genes: YALI0E25652g

4. NAD synthase
   L-glutamine + ATP + H2O + deamido-NAD(+) + 3.43316 prot_Q6CGE0 → H+_p+1 + NAD + diphosphate + L-glutamate + AMP  (cytoplasm)
   Genes: YALI0A20108g

5. nicotinamide-nucleotide adenylyltransferase
   H+_p+1 + ATP + NMN + 0.274608 prot_Q6C4M1 → NAD + diphosphate  (cytoplasm)
   Genes: YALI0E25652g

6. nicotinate-nucleotide diphosphorylase (carboxylating)
   2 H+_p+1 + PRPP + quinolinate + 110.641 prot_Q6C6R1 → diphosphate + CO2 + nicotinate D-ribonucleotide  (cytoplasm)
   Genes: YALI0E07073g

7. nucleotidase (nicotinate D-ribonucleotide)
   H2O + nicotinate D-ribonucleotide + 1.65419 prot_Q6CHJ3 → nicotinate D-ribonucleoside + phosphate  (cytoplasm)
   Genes: YALI0A08217g

8. purine-nucleoside phosphorylase (nicotinate)
   nicotinate D-ribonucleoside + phosphate + 0.0779856 prot_Q6BZX6 → H+_p+1 + nicotinate + alpha-D-ribose 1-phosphate  (cytoplasm)
   Genes: YALI0F30129g

9. purine-nucleoside phosphorylase (nicotinate) (reversible)
   H+_p+1 + nicotinate + alpha-D-ribose 1-phosphate + 0.0738264 prot_Q6BZX6 → nicotinate D-ribonucleoside + phosphate  (cytoplasm)
   Genes: YALI0F30129g

10. nicotinate riboside kinase
   ATP + nicotinate D-ribonucleoside + 4.79804 prot_Q6CEL5 → H+_p+1 + ADP + nicotinate D-ribonucleotide  (cytoplasm)
   Genes: YALI0B14729g

11. nucleotidase (nicotinate D-ribonucleotide)
   H2O + nicotinate D-ribonucleotide + 0.824712 prot_Q6CBD2 → nicotinate D-ribonucleoside + phosphate  (cytoplasm)
   Genes: YALI0C19866g

12. NAD kinase
   NAD + ATP + 0.0515372 prot_Q6C4C6 → H+_p+1 + ADP + NADP(+)  (cytoplasm)
   Genes: YALI0E27874g

13. NAD kinase
   NAD [mitochondrion] + ATP [mitochondrion] + 0.033224 prot_Q6C4T0 [cytoplasm] → NADP(+) [mitochondrion] + ADP [mitochondrion] + H+_p+1 [mitochondrion]
   Genes: YALI0E23991g

14. NAPRtase
   H+_p+1 [mitochondrion] + nicotinate [mitochondrion] + PRPP [mitochondrion] + 48.3077 prot_Q6CG74 [cytoplasm] → diphosphate [mitochondrion] + nicotinic acid D-ribonucleotide [mitochondrion]
   Genes: YALI0B00220g

15. nicotinate-nucleotide diphosphorylase (carboxylating)
   2 H+_p+1 [mitochondrion] + PRPP [mitochondrion] + quinolinate [mitochondrion] + 110.641 prot_Q6C6R1 [cytoplasm] → diphosphate [mitochondrion] + CO2 [mitochondrion] + nicotinic acid D-ribonucleotide [mitochondrion]
   Genes: YALI0E07073g

16. NAD kinase
   NAD [mitochondrion] + ATP [mitochondrion] + 0.0515372 prot_Q6C4C6 [cytoplasm] → NADP(+) [mitochondrion] + ADP [mitochondrion] + H+_p+1 [mitochondrion]
   Genes: YALI0E27874g

17. NAD kinase
   NAD [mitochondrion] + ATP [mitochondrion] + 14.4011 prot_Q6C5H7 [cytoplasm] → NADP(+) [mitochondrion] + ADP [mitochondrion] + H+_p+1 [mitochondrion]
   Genes: YALI0E17963g

18. NADH kinase
   NADH + ATP + 0.033224 prot_Q6C4T0 → H+_p+1 + ADP + NADPH  (cytoplasm)
   Genes: YALI0E23991g

19. NADH kinase
   NADH + ATP + 0.0515372 prot_Q6C4C6 → H+_p+1 + ADP + NADPH  (cytoplasm)
   Genes: YALI0E27874g

20. NADH kinase mitochondrial
   NADH [mitochondrion] + ATP [mitochondrion] + 0.033224 prot_Q6C4T0 [cytoplasm] → NADPH [mitochondrion] + ADP [mitochondrion] + H+_p+1 [mitochondrion]
   Genes: YALI0E23991g

21. NADH kinase mitochondrial
   NADH [mitochondrion] + ATP [mitochondrion] + 0.0515372 prot_Q6C4C6 [cytoplasm] → NADPH [mitochondrion] + ADP [mitochondrion] + H+_p+1 [mitochondrion]
   Genes: YALI0E27874g

22. NADH kinase mitochondrial
   NADH [mitochondrion] + ATP [mitochondrion] + 0.751363 prot_Q6C5H7 [cytoplasm] → NADPH [mitochondrion] + ADP [mitochondrion] + H+_p+1 [mitochondrion]
   Genes: YALI0E17963g

23. nicotinamidase
   H2O + nicotinamide + 1.62288 prot_Q6CG92 → ammonium + nicotinate  (cytoplasm)
   Genes: YALI0A21153g

24. nicotinamide N-methyltransferase
   S-adenosyl-L-methionine + nicotinamide + 12.4884 prot_Q6CHE9 → S-adenosyl-L-homocysteine + 1-methylnicotinamide  (cytoplasm)
   Genes: YALI0A09636g

25. purine-nucleoside phosphorylase
   phosphate + nicotinamide ribose + 0.0779856 prot_Q6BZX6 + 0.0876981 prot_Q6C307 + 0.0839544 prot_Q6CES3 → H+_p+1 + nicotinamide + alpha-D-ribose 1-phosphate  (cytoplasm)
   Genes: YALI0F03597g and YALI0F30129g and YALI0B13420g

26. ribosylnicotinamide kinase
   ATP + nicotinamide ribose + 3.63731 prot_Q6CEL5 → H+_p+1 + ADP + NMN  (cytoplasm)
   Genes: YALI0B14729g

27. nucleotidase (NMN)
   H2O + NMN + 1.78313 prot_Q6CHJ3 → phosphate + nicotinamide ribose  (cytoplasm)
   Genes: YALI0A08217g

28. nucleotidase (NMN)
   H2O + NMN + 0.976972 prot_Q6CBD2 → phosphate + nicotinamide ribose  (cytoplasm)
   Genes: YALI0C19866g